Phenylalanine metabolism - Campylobacter jejuni 32488
KEGG pathway cjz00360
Organism: Campylobacter jejuni 32488 (Prokaryotes > Bacteria > Campylobacterota > Campylobacter)
Genes are placed on KEGG's reference pathway by orthology. The organism may not use every step.
Class: Metabolism > Amino acid metabolism

[Reactions]
- (3S)-3-Hydroxyadipyl-CoA => 3-Oxoadipyl-CoA. (3S)-3-Hydroxyadipyl-CoA + NAD+ <=> 3-Oxoadipyl-CoA + NADH + H+ (R06941, EC 1.1.1.157). Catalysed by 3-hydroxybutyryl-CoA dehydrogenase: M635_02310.
- Phenylpyruvate <=> L-Phenylalanine. L-Phenylalanine + 2-Oxoglutarate <=> Phenylpyruvate + L-Glutamate (R00694, EC 2.6.1.1, 2.6.1.9). Catalysed by aspartate aminotransferase: M635_08115; histidinol-phosphate aminotransferase: M635_05885.
